Cardiolipin Biosynthesis CL(i-12:0/13:0/16:0/22:0) (SMP0669482)

Organism: Rattus norvegicus
Category: Metabolite Pathway / Metabolic
Propagated by homology from SMP0227931

Summary:
Cardiolipin (CL) is an important component of the inner mitochondrial membrane where it constitutes about 20% of the total lipid composition. It is essential for the optimal function of numerous enzymes that are involved in mitochondrial energy metabolism (Wikipedia). Cardiolipin biosynthesis occurs mainly in the mitochondria, but there also exists an alternative synthesis route for CDP-diacylglycerol that takes place in the endoplasmic reticulum. This second route may supplement this pathway. All membrane-localized enzymes are coloured dark green in the image. First, dihydroxyacetone phosphate (or glycerone phosphate) from glycolysis is used by the cytosolic enzyme glycerol-3-phosphate dehydrogenase [NAD(+)] to synthesize sn-glycerol 3-phosphate. Second, the mitochondrial outer membrane enzyme glycerol-3-phosphate acyltransferase esterifies an acyl-group to the sn-1 position of sn-glycerol 3-phosphate to form 1-acyl-sn-glycerol 3-phosphate (lysophosphatidic acid or LPA). Third, the enzyme 1-acyl-sn-glycerol-3-phosphate acyltransferase converts LPA into phosphatidic acid (PA or 1,2-diacyl-sn-glycerol 3-phosphate) by esterifying an acyl-group to the sn-2 position of the glycerol backbone. PA is then transferred to the inner mitochondrial membrane to continue cardiolipin synthesis. Fourth, magnesium-dependent phosphatidate cytidylyltransferase catalyzes the conversion of PA into CDP-diacylglycerol. Fifth, CDP-diacylglycerol--glycerol-3-phosphate 3-phosphatidyltransferase synthesizes phosphatidylglycerophosphate (PGP). Sixth, phosphatidylglycerophosphatase and protein-tyrosine phosphatase dephosphorylates PGP to form phosphatidylglycerol (PG). Last, cardiolipin synthase catalyzes the synthesis of cardiolipin by transferring a phosphatidyl group from a second CDP-diacylglycerol to PG. It requires a divalent metal cation cofactor.

References:
PMID 15057822, PMID 22673903, PMID 15489334, PMID 15632090